A KEGG organism pathway
Organism: Bacillus amyloliquefaciens DSM 7 (Prokaryotes > Bacteria > Bacilli > Bacillus)
Genes are placed on KEGG's reference pathway by orthology. The organism may not use every step.

[Reactions]
  1-Acyl-sn-glycerol 3-phosphate => Phosphatidate. Phosphatidate + CoA <=> 1-Acyl-sn-glycerol 3-phosphate + Acyl-CoA (R02241, EC 2.3.1.51). Catalysed by 1-acyl-sn-glycerol-3-phosphate acyltransferase: plsC (BAMF_1047), ypkP (BAMF_2081).
  Glycerol => sn-Glycerol 3-phosphate. ATP + Glycerol <=> ADP + sn-Glycerol 3-phosphate (R00847, EC 2.7.1.30). Catalysed by glycerol kinase: glpK (BAMF_1025).
  Acyl phosphate + sn-Glycerol 3-phosphate => 1-Acyl-sn-glycerol 3-phosphate. Acyl phosphate + sn-Glycerol 3-phosphate <=> 1-Acyl-sn-glycerol 3-phosphate + Orthophosphate (R12241, EC 2.3.1.275). Catalysed by acyl phosphate:glycerol-3-phosphate acyltransferase: plsY (BAMF_1894).
  1,2-Diacyl-sn-glycerol => Phosphatidate. ATP + 1,2-Diacyl-sn-glycerol <=> ADP + Phosphatidate (R02240, EC 2.7.1.107). Catalysed by diacylglycerol kinase (ATP): dgkB (BAMF_0667).
  1,2-Diacyl-sn-glycerol => 3-D-Glucosyl-1,2-diacylglycerol. UDP-glucose + 1,2-Diacyl-sn-glycerol <=> UDP + 3-D-Glucosyl-1,2-diacylglycerol (R02689, EC 2.4.1.315). Catalysed by processive 1,2-diacylglycerol beta-glucosyltransferase: ugtP (BAMF_2092).
  3-D-Glucosyl-1,2-diacylglycerol => Diglucosyldiacylglycerol. 3-D-Glucosyl-1,2-diacylglycerol + UDP-glucose <=> Diglucosyldiacylglycerol + UDP (R04377, EC 2.4.1.315). Catalysed by processive 1,2-diacylglycerol beta-glucosyltransferase: ugtP.
  Diglucosyldiacylglycerol => Glycerophosphoglycoglycerolipid. Phosphatidylglycerol + Diglucosyldiacylglycerol <=> 1,2-Diacyl-sn-glycerol + Glycerophosphoglycoglycerolipid (R05081, EC 2.7.8.20). Catalysed by lipoteichoic acid synthase: yfnI (BAMF_0696), ltaS (BAMF_0740), yvgJ (BAMF_3177), yvgJ# (BAMF_3178).
  Digalactosyl-diacylglycerol => 1,2-Diacyl-3-beta-D-galactosyl-sn-glycerol. Digalactosyl-diacylglycerol + H2O <=> 1,2-Diacyl-3-beta-D-galactosyl-sn-glycerol + D-Galactose (R04470, EC 3.2.1.22). Catalysed by alpha-galactosidase: melA (BAMF_2811).
  alpha-Kojibiosyldiacylglycerol => Glycerophosphoglycoglycerolipid. Phosphatidylglycerol + alpha-Kojibiosyldiacylglycerol <=> 1,2-Diacyl-sn-glycerol + Glycerophosphoglycoglycerolipid (R10849, EC 2.7.8.20). Catalysed by lipoteichoic acid synthase: yfnI, ltaS, yvgJ, yvgJ#.
  Glycerol <=> Glycerone. Glycerol + NAD+ <=> Glycerone + NADH + H+ (R01034, EC 1.1.1.6). Catalysed by glycerol dehydrogenase: RBAM_005990 (BAMF_0498).
  D-Glyceraldehyde <=> D-Glycerate. D-Glyceraldehyde + NAD+ + H2O <=> D-Glycerate + NADH + H+ (R01752, EC 1.2.1.3). Catalysed by aldehyde dehydrogenase (NAD+): dhaS (BAMF_2002), aldX (BAMF_3798).
  D-Glycerate => 2-Phospho-D-glycerate. D-Glycerate + ATP <=> 2-Phospho-D-glycerate + ADP (R08572, EC 2.7.1.165). Catalysed by glycerate 2-kinase: glxK (BAMF_0014).
  Glycerol <=> D-Glyceraldehyde. Glycerol + NADP+ <=> D-Glyceraldehyde + NADPH + H+ (R01041, EC 1.1.1.2). Catalysed by alcohol dehydrogenase (NADP+): adhA (BAMF_0479).
  Acyl-[acyl-carrier protein] => Acyl phosphate. Acyl-[acyl-carrier protein] + Orthophosphate <=> Acyl phosphate + Acyl-carrier protein (R12240, EC 2.3.1.274). Catalysed by phosphate acyltransferase: plsX (BAMF_1661).

Name of this pathway: Glycerolipid metabolism - Bacillus amyloliquefaciens DSM 7
KEGG pathway bao00561
Class: Metabolism > Lipid metabolism
